Cyanoamino acid metabolism in Methylocystis bryophila
Subsystem of mbry_add_from_modelseed_3 (xinlia/BuildGEM), a genome-scale metabolic model of Methylocystis bryophila. It holds 5 reactions.
The model file names no subsystems; reactions are grouped by the subsystem or pathway that their identifiers have in BiGG, VMH, KEGG or MetaCyc, so a group may be only a fragment of its pathway.

reaction | equation | compartment | EC | gene rule | PMID
rxn24067_c0: RXN-5341 | Linamarin + H2O → Acetone cyanhydrin + beta-D-Glucose | cytosol | 3.2.1.21 | - | -
rxn25763_c0: RXN-9674 | Lotaustralin + H2O → (2R)-2-Hydroxy-2-methylbutanenitrile + beta-D-Glucose | cytosol | 3.2.1.21 | - | -
rxn25680_c0: RXN-9588 | Dhurrin + H2O → (S)-4-Hydroxymandelonitrile + beta-D-Glucose | cytosol | 3.2.1.- | - | -
rxn01860_c0: (R)-Prunasin beta-D-glucohydrolase | (R)-Prunasin + H2O → D-Glucose + Mandelonitrile | cytosol | 3.2.1.118 | - | -
rxn02139_c0: amygdalin beta-glucosidase | D-Glucose + (R)-Prunasin → (R)-Amygdalin + H2O | cytosol | 3.2.1.117 | - | -